Reactions with no subsystem in an organism or community that the file does not name (part 4 of 26)
Subsystem of ViNE (diCenzo-GC/ViNE_Reconstruction), a genome-scale metabolic model of an organism or community that the file does not name. It holds 4400 reactions and 2880 genes.

- 4.2 BacteroidIId_cpd00002 + 19930 BacteroidIId_cpd00038 + 1197 BacteroidIId_cpd11770 + 730 BacteroidIId_cpd12036 + 529 BacteroidIId_cpd12226 + 263 BacteroidIId_cpd12313 + 93 BacteroidIId_cpd12255 + 289 BacteroidIId_cpd12060 + 843 BacteroidIId_cpd12100 + 546 BacteroidIId_cpd12256 + 1015 BacteroidIId_cpd12003 + 319 BacteroidIId_cpd01326 + 213 BacteroidIId_cpd12105 + 30 BacteroidIId_cpd12285 + 393 BacteroidIId_cpd12335 + 501 BacteroidIId_cpd12164 + 578 BacteroidIId_cpd12132 + 513 BacteroidIId_cpd12229 + 138 BacteroidIId_cpd12336 + 228 BacteroidIId_cpd12194 + 755 BacteroidIId_cpd12133 + 582 BacteroidIId_cpd12227 + 210 BacteroidIId_cpd12228 -> 9964 BacteroidIId_cpd00001 + 19934.2 BacteroidIId_cpd00009 + 4.2 BacteroidIId_cpd00008 + 19930 BacteroidIId_cpd00031 + 1197 BacteroidIId_cpd11906 + 730 BacteroidIId_cpd11907 + 529 BacteroidIId_cpd11909 + 263 BacteroidIId_cpd11908 + 93 BacteroidIId_cpd11910 + 289 BacteroidIId_cpd11911 + 843 BacteroidIId_cpd11913 + 546 BacteroidIId_cpd11915 + 1015 BacteroidIId_cpd11916 + 319 BacteroidIId_cpd11917 + 243 BacteroidIId_cpd11918 + 393 BacteroidIId_cpd11919 + 501 BacteroidIId_cpd11920 + 578 BacteroidIId_cpd11921 + 513 BacteroidIId_cpd11922 + 138 BacteroidIId_cpd11923 + 228 BacteroidIId_cpd11751 + 755 BacteroidIId_cpd11924 + 582 BacteroidIId_cpd11912 + 210 BacteroidIId_cpd11914 + BacteroidIId_cpdProFM in the cytosol. Ribosome biogenesis, tRNA modification, protein translation, encoded by BacteroidIId_smc00323 and BacteroidIId_smc00335 and BacteroidIId_smc00363 and BacteroidIId_smc00364 and BacteroidIId_smc01152 and BacteroidIId_smc04434 and (BacteroidIId_smc00565) and BacteroidIId_smc00567 and BacteroidIId_smc00568 and BacteroidIId_smc01803 and BacteroidIId_smc01804 and BacteroidIId_smc01369 and BacteroidIId_smc01321 and BacteroidIId_smc01320 and BacteroidIId_smc01319 and BacteroidIId_smc01318 and BacteroidIId_smc01314 and BacteroidIId_smc01313 and BacteroidIId_smc01310 and BacteroidIId_smc01309 and BacteroidIId_smc01308 and BacteroidIId_smc01307 and BacteroidIId_smc01306 and BacteroidIId_smc01305 and BacteroidIId_smc01304 and BacteroidIId_smc01303 and BacteroidIId_smc01302 and BacteroidIId_smc01301 and BacteroidIId_smc01300 and BacteroidIId_smc01299 and BacteroidIId_smc01298 and BacteroidIId_smc01297 and BacteroidIId_smc01296 and BacteroidIId_smc01295 and BacteroidIId_smc01294 and BacteroidIId_smc01293 and BacteroidIId_smc01292 and BacteroidIId_smc01291 and BacteroidIId_smc01290 and BacteroidIId_smc01287 and BacteroidIId_smc01286 and BacteroidIId_smc01283 and BacteroidIId_smc02101 and BacteroidIId_smc00485 and BacteroidIId_smc03934 and BacteroidIId_smc02692 and BacteroidIId_smc00704 and BacteroidIId_smc03990 and BacteroidIId_smc04003 and BacteroidIId_smc03770 and BacteroidIId_smc03772 and BacteroidIId_smc03859 and BacteroidIId_smc03863 and BacteroidIId_smc03881 and BacteroidIId_smb20995 and BacteroidIId_smc01722 and BacteroidIId_smc02651 and BacteroidIId_smc02098 and BacteroidIId_smc02310 and BacteroidIId_smc02914 and BacteroidIId_smc00362 and BacteroidIId_smc02436 and BacteroidIId_smc02100 and BacteroidIId_smc01312 and (BacteroidIId_smc01311 or BacteroidIId_smc01326) and BacteroidIId_smc02405 and (BacteroidIId_smc00579) and (BacteroidIId_smc00357) and (BacteroidIId_smc00349) and BacteroidIId_smc01720 and BacteroidIId_smc03861 and BacteroidIId_smc02652 and BacteroidIId_smc03860 and BacteroidIId_smc01333 and BacteroidIId_smc00427 and BacteroidIId_smc03775.
- BacteroidIId_cpd00002 + BacteroidIId_cpd00084 + BacteroidIId_cpd11910 -> BacteroidIId_cpd00012 + BacteroidIId_cpd00018 + BacteroidIId_cpd12255 in the cytosol. L-Cysteinyl-tRNA(Cys) synthetase, encoded by BacteroidIId_smc02551.
- BacteroidIId_cpd00067 + BacteroidIId_cpd00052 + BacteroidIId_cpd08286 <-> BacteroidIId_cpd00012 + BacteroidIId_cpd08287 in the cytosol. MEP cytidylyltransferase, encoded by BacteroidIId_smc01040.
- 5 BacteroidIId_cpd00113 + BacteroidIId_cpd00350 <-> 5 BacteroidIId_cpd00012 + BacteroidIId_cpd02557 in the cytosol. Octaprenyl-diphosphate synthase, encoded by BacteroidIId_smc00860.
- BacteroidIId_cpd00067 + BacteroidIId_cpd00002 + BacteroidIId_cpd00029 <-> BacteroidIId_cpd00012 + BacteroidIId_cpd03566 in the cytosol. Acetyl-CoA ligase - 1, encoded by BacteroidIId_smc04093.
- BacteroidIId_cpd00002 + BacteroidIId_cpd00010 + BacteroidIId_cpd00029 <-> BacteroidIId_cpd00022 + BacteroidIId_cpd00012 + BacteroidIId_cpd00018 in the cytosol. Acetyl-CoA synthetase, encoded by BacteroidIId_smc04093.
- BacteroidIId_cpd00001 + BacteroidIId_cpd00002 + BacteroidIId_cpd00038 + BacteroidIId_cpd00048 <-> BacteroidIId_cpd00009 + BacteroidIId_cpd00012 + BacteroidIId_cpd00031 + BacteroidIId_cpd00193b in the cytosol. Sulfate adenyltransferase for Nod Factor, encoded by BacteroidIId_smb21223.
- BacteroidIId_cpd00001 [cytosol] + BacteroidIId_cpd00012 [cytosol] -> 2 BacteroidIId_cpd00009 [cytosol] + BacteroidIId_cpd00067 [compartment p]. pyrophosphate-energized proton pump, encoded by BacteroidIId_smc01780.
- BacteroidIId_cpd00009 [cytosol] + BacteroidIId_cpd00008 [cytosol] + 4 BacteroidIId_cpd00067 [compartment p] -> 3 BacteroidIId_cpd00067 [cytosol] + BacteroidIId_cpd00001 [cytosol] + BacteroidIId_cpd00002 [cytosol]. ATP synthase, encoded by BacteroidIId_smc00870 and BacteroidIId_smc02498 and BacteroidIId_smc00868 and BacteroidIId_smc00869 and BacteroidIId_smc00872 and BacteroidIId_smc02501 and BacteroidIId_smc02500 and BacteroidIId_smc02499 and BacteroidIId_smc00871 and BacteroidIId_smc02502.
- BacteroidIId_cpd00002 + BacteroidIId_cpd00242 + BacteroidIId_cpd12848 <-> BacteroidIId_cpd00067 + BacteroidIId_cpd00009 + BacteroidIId_cpd00008 + BacteroidIId_cpd12543 in the cytosol. acetyl-CoA carboxylase / biotin carboxylase reaction 1, encoded by BacteroidIId_smc01345 and BacteroidIId_smc01344.
- BacteroidIId_cpd00006 + BacteroidIId_cpd11479 <-> BacteroidIId_cpd00005 + BacteroidIId_cpd00067 + BacteroidIId_cpd11486 in the cytosol. 3-oxohexanoyl-ACP dehydrogenase, encoded by BacteroidIId_smc00572.
- BacteroidIId_cpd00067 + BacteroidIId_cpd00004 + BacteroidIId_cpd11471 -> BacteroidIId_cpd00003 + BacteroidIId_cpd11470 in the cytosol. trans-Oct-2-enoyl-ACP reductase, encoded by BacteroidIId_smc00326.
- BacteroidIId_cpd00001 + 2 BacteroidIId_cpd00003 + BacteroidIId_cpd00026 <-> 3 BacteroidIId_cpd00067 + 2 BacteroidIId_cpd00004 + BacteroidIId_cpd00144 in the cytosol. UDP-glucose 6-dehydrogenase, encoded by BacteroidIId_smc02641.
- BacteroidIId_cpd00067 + BacteroidIId_cpd00004 + BacteroidIId_cpd11475 -> BacteroidIId_cpd00003 + BacteroidIId_cpd11474 in the cytosol. trans-Dec-2-enoyl-ACP reductase, encoded by BacteroidIId_smc00326.
- BacteroidIId_cpd00067 + BacteroidIId_cpd11492 + BacteroidIId_cpd11474 -> BacteroidIId_cpd00011 + BacteroidIId_cpd11493 + BacteroidIId_cpd11489 in the cytosol. 3-oxo-dodecanoyl-ACP synthase, encoded by BacteroidIId_smc00574 and BacteroidIId_smc00327.
- BacteroidIId_cpd00006 + BacteroidIId_cpd11480 <-> BacteroidIId_cpd00005 + BacteroidIId_cpd00067 + BacteroidIId_cpd11489 in the cytosol. 3-oxo-dodecanoyl-ACP dehydrogenase, encoded by BacteroidIId_smc00572.
- BacteroidIId_cpd00067 + BacteroidIId_cpd11492 + BacteroidIId_cpd11470 -> BacteroidIId_cpd00011 + BacteroidIId_cpd11493 + BacteroidIId_cpd11487 in the cytosol. 3-oxodecanoyl-ACP synthase, encoded by BacteroidIId_smc00574 and BacteroidIId_smc00327.
- BacteroidIId_cpd00006 + BacteroidIId_cpd11482 <-> BacteroidIId_cpd00005 + BacteroidIId_cpd00067 + BacteroidIId_cpd11487 in the cytosol. 3-oxydecanoyl-ACP dehydrogenase, encoded by BacteroidIId_smc00572.
- BacteroidIId_cpd00067 + BacteroidIId_cpd00004 + BacteroidIId_cpd11469 -> BacteroidIId_cpd00003 + BacteroidIId_cpd11468 in the cytosol. trans-Dodec-2-enoyl-ACP reductase, encoded by BacteroidIId_smc00326.
- BacteroidIId_cpd00003 + BacteroidIId_cpd00002 <-> BacteroidIId_cpd00006 + BacteroidIId_cpd00067 + BacteroidIId_cpd00008 in the cytosol. NAD+ kinase, encoded by BacteroidIId_smc01331.
- BacteroidIId_cpd00006 + BacteroidIId_cpd11484 <-> BacteroidIId_cpd00005 + BacteroidIId_cpd00067 + BacteroidIId_cpd11491 in the cytosol. 3-oxo-tetradecanoyl-ACP dehydrogenase, encoded by BacteroidIId_smc00572.
- BacteroidIId_cpd00067 + BacteroidIId_cpd00004 + BacteroidIId_cpd11467 -> BacteroidIId_cpd00003 + BacteroidIId_cpd11466 in the cytosol. trans-Tetradec-2-enoyl-ACP reductase, encoded by BacteroidIId_smc00326.
- BacteroidIId_cpd00067 + BacteroidIId_cpd11492 + BacteroidIId_cpd11466 -> BacteroidIId_cpd00011 + BacteroidIId_cpd11493 + BacteroidIId_cpd11485 in the cytosol. 3-oxohexadecanoyl-ACP synthase, encoded by BacteroidIId_smc00574 and BacteroidIId_smc00327.
- BacteroidIId_cpd00006 + BacteroidIId_cpd11481 <-> BacteroidIId_cpd00005 + BacteroidIId_cpd00067 + BacteroidIId_cpd11485 in the cytosol. 3-oxohexadecanoyl-ACP dehydrogenase, encoded by BacteroidIId_smc00572.
- BacteroidIId_cpd00067 + BacteroidIId_cpd00004 + BacteroidIId_cpd11477 -> BacteroidIId_cpd00003 + BacteroidIId_cpd11476 in the cytosol. trans-Hexadec-2-enoyl-ACP reductase, encoded by BacteroidIId_smc00326.
- BacteroidIId_cpd00067 + BacteroidIId_cpd11492 + BacteroidIId_cpd11476 -> BacteroidIId_cpd00011 + BacteroidIId_cpd11493 + BacteroidIId_cpd11570 in the cytosol. 3-oxooctadecanoyl-ACP synthase, encoded by BacteroidIId_smc00574 and BacteroidIId_smc00327.
- BacteroidIId_cpd00005 + BacteroidIId_cpd00067 + BacteroidIId_cpd11570 <-> BacteroidIId_cpd00006 + BacteroidIId_cpd11571 in the cytosol. 3-oxooctadecanoyl-ACP dehydrogenase, encoded by BacteroidIId_smc00572.
- BacteroidIId_cpd11571 <-> BacteroidIId_cpd00001 + BacteroidIId_cpd11572 in the cytosol. (R)-3-hydroxy-octadecanoyl-ACP dehydratase, encoded by BacteroidIId_smc02092 or BacteroidIId_smc00328.
- BacteroidIId_cpd00001 + BacteroidIId_cpd00002 + BacteroidIId_cpd00053 + BacteroidIId_cpd12828 -> BacteroidIId_cpd00067 + BacteroidIId_cpd00009 + BacteroidIId_cpd00008 + BacteroidIId_cpd00023 + BacteroidIId_cpd12060 in the cytosol. L-Glutamyl-tRNA(Gln) amidotransferase, encoded by BacteroidIId_smc01350 and BacteroidIId_smc01352 and BacteroidIId_smc01353.
- BacteroidIId_cpd00067 + BacteroidIId_cpd00004 + BacteroidIId_cpd11572 -> BacteroidIId_cpd00003 + BacteroidIId_cpd15268 in the cytosol. trans-Octadec-2-enoyl-ACP reductase, encoded by BacteroidIId_smc00326.
- BacteroidIId_cpd15268 + BacteroidIId_cpdPG14 -> BacteroidIId_cpd11493 + BacteroidIId_cpdSL22 in the cytosol. C18:0-SN-glycerol-3-phosphate acetyltransferase (C18:1), encoded by BacteroidIId_smc00714.
- BacteroidIId_cpd00009 + BacteroidIId_cpdUS12 <-> BacteroidIId_cpd11493 + BacteroidIId_cpdPG1 in the cytosol. C16:1-SN-glycerol-3-phosphate acetyltransferase reaction 1, encoded by BacteroidIId_smc01784.
- BacteroidIId_cpd00009 + BacteroidIId_cpd11476 <-> BacteroidIId_cpd11493 + BacteroidIId_cpdPG7 in the cytosol. C16:0-SN-glycerol-3-phosphate acetyltransferase reaction 1, encoded by BacteroidIId_smc01784.
- BacteroidIId_cpd00009 + BacteroidIId_cpdUS16 <-> BacteroidIId_cpd11493 + BacteroidIId_cpdPG13 in the cytosol. C18:1-SN-glycerol-3-phosphate acetyltransferase reaction 1, encoded by BacteroidIId_smc01784.
- BacteroidIId_cpd00064 + BacteroidIId_cpd11476 <-> BacteroidIId_cpd11493 + BacteroidIId_cpdOL1 in the cytosol. Lyso-ornithine lipid biosynthesis (C16:0), encoded by BacteroidIId_smc01127.
- BacteroidIId_cpdUS16 + BacteroidIId_cpdOL1 <-> BacteroidIId_cpd11493 + BacteroidIId_cpdOL2 in the cytosol. Ornithine lipid biosynthesis (C16:0/C18:1), encoded by BacteroidIId_smc01116.
- BacteroidIId_cpd00064 + BacteroidIId_cpd15268 <-> BacteroidIId_cpd11493 + BacteroidIId_cpdOL3 in the cytosol. Lyso-ornithine lipid biosynthesis (C18:0), encoded by BacteroidIId_smc01127.
- BacteroidIId_cpdUS12 + BacteroidIId_cpdOL3 <-> BacteroidIId_cpd11493 + BacteroidIId_cpdOL4 in the cytosol. Ornithine lipid biosynthesis (C18:0/C16:1), encoded by BacteroidIId_smc01116.
- BacteroidIId_cpd00064 + BacteroidIId_cpdUS16 <-> BacteroidIId_cpd11493 + BacteroidIId_cpdOL7 in the cytosol. Lyso-ornithine lipid biosynthesis (C18:1), encoded by BacteroidIId_smc01127.
- BacteroidIId_cpdUS16 + BacteroidIId_cpdOL7 <-> BacteroidIId_cpd11493 + BacteroidIId_cpdOL8 in the cytosol. Ornithine lipid biosynthesis (C18:1/C18:1), encoded by BacteroidIId_smc01116.
- BacteroidIId_cpdUS16 + BacteroidIId_cpdOL3 <-> BacteroidIId_cpd11493 + BacteroidIId_cpdOL9 in the cytosol. Ornithine lipid biosynthesis (C18:0/C18:1), encoded by BacteroidIId_smc01116.
- BacteroidIId_cpd00070 + BacteroidIId_cpd11493 <-> BacteroidIId_cpd00010 + BacteroidIId_cpdNFIM8 in the cytosol. Malonyl-ACP:[acyl-carrier-protein] transferase   Nod factor biosynthesis, encoded by (BacteroidIId_smc00571) and BacteroidIId_sma0852.
- BacteroidIId_cpd00022 + BacteroidIId_cpdNFIM6 <-> BacteroidIId_cpd00067 + BacteroidIId_cpd00010 + BacteroidIId_cpdNFIM7 in the cytosol. Nod factor acetyltransferase, encoded by BacteroidIId_sma0772.
- BacteroidIId_cpd00067 + BacteroidIId_cpd11492 + BacteroidIId_cpd12489 -> BacteroidIId_cpd00011 + BacteroidIId_cpd11493 + BacteroidIId_cpdUS1 in the cytosol. beta-keto-cis-delta-5-dodecanoyl-ACP synthase, encoded by BacteroidIId_smc00327.
- BacteroidIId_cpdNFIM1 + BacteroidIId_cpdNFIM5 <-> BacteroidIId_cpd11493 + BacteroidIId_cpdNFIM6 in the cytosol. Nod factor acyltransferase, encoded by BacteroidIId_sma0869.
- BacteroidIId_cpd00006 + BacteroidIId_cpdUS2 <-> BacteroidIId_cpd00005 + BacteroidIId_cpd00067 + BacteroidIId_cpdUS1 in the cytosol. 3-oxo-cis-delta-5-dodecenoyl-ACP dehydrogenase, encoded by BacteroidIId_smc00572.
- BacteroidIId_cpd00067 + BacteroidIId_cpd00004 + BacteroidIId_cpdUS3 -> BacteroidIId_cpd00003 + BacteroidIId_cpdUS4 in the cytosol. cis-delta-5-dodecenoyl-ACP reductase, encoded by BacteroidIId_smc00326.
- BacteroidIId_cpd00001 + BacteroidIId_cpd00003 + BacteroidIId_cpd00229 -> 2 BacteroidIId_cpd00067 + BacteroidIId_cpd00004 + BacteroidIId_cpd00139 in the cytosol. Glycolaldehyde oxidoreductase, encoded by BacteroidIId_Unknown_9.
- BacteroidIId_cpd00067 + BacteroidIId_cpd00004 + BacteroidIId_cpdUS7 -> BacteroidIId_cpd00003 + BacteroidIId_cpdUS8 in the cytosol. cis-delta-7-tetradecenoyl-ACP reductase, encoded by BacteroidIId_smc00326.
- BacteroidIId_cpd00003 + BacteroidIId_cpd00139 <-> BacteroidIId_cpd00067 + BacteroidIId_cpd00004 + BacteroidIId_cpd00040 in the cytosol. Glycolate oxidase, encoded by BacteroidIId_smc00832 and BacteroidIId_smc00833 and BacteroidIId_smc00926.
- BacteroidIId_cpd00067 + BacteroidIId_cpd00004 + BacteroidIId_cpdUS11 -> BacteroidIId_cpd00003 + BacteroidIId_cpdUS12 in the cytosol. palmitoleoyl-ACP reductase, encoded by BacteroidIId_smc00326.
- BacteroidIId_cpd00001 + BacteroidIId_cpd00003 + BacteroidIId_cpd11313 -> BacteroidIId_cpd00067 + BacteroidIId_cpd00004 + BacteroidIId_cpd11312 in the cytosol. Heme A synthase, encoded by BacteroidIId_smc01800.
- BacteroidIId_cpd00067 + BacteroidIId_cpd00004 + BacteroidIId_cpdUS15 -> BacteroidIId_cpd00003 + BacteroidIId_cpdUS16 in the cytosol. cis-vaccen-2-enoyl-ACP reductase, encoded by BacteroidIId_smc00326.
- BacteroidIId_cpd00001 + BacteroidIId_cpd00003 + BacteroidIId_cpd00236 -> 2 BacteroidIId_cpd00067 + BacteroidIId_cpd00004 + BacteroidIId_cpd02147 in the cytosol. D-erythrose 4-phosphate dehydrogenase, encoded by BacteroidIId_BacteroidIId_Unknown_19.
- BacteroidIId_cpd00067 + BacteroidIId_cpd00004 + BacteroidIId_cpd11465a -> BacteroidIId_cpd00003 + BacteroidIId_cpd11464a in the cytosol. But-2-enoyl-ACP reductase VLCFA, encoded by BacteroidIId_smc00005.
- BacteroidIId_cpd00003 + BacteroidIId_cpd02147 <-> BacteroidIId_cpd00067 + BacteroidIId_cpd00004 + BacteroidIId_cpd03606 in the cytosol. Erythronate-4-phosphate dehydrogenase, encoded by BacteroidIId_smc00985.
- BacteroidIId_cpd00067 + BacteroidIId_cpd00004 + BacteroidIId_cpd11473a -> BacteroidIId_cpd00003 + BacteroidIId_cpd11472a in the cytosol. trans-Hex-2-enoyl-ACP reductase VLCFA, encoded by BacteroidIId_smc00005.
- BacteroidIId_cpd00003 + BacteroidIId_cpd03607 <-> BacteroidIId_cpd00067 + BacteroidIId_cpd00004 + BacteroidIId_cpd04539 in the cytosol. 4-hydroxythreonine-4-phosphate dehydrogenase   catalyzed, encoded by BacteroidIId_smc00580.
- BacteroidIId_cpd00067 + BacteroidIId_cpd00004 + BacteroidIId_cpd11471a -> BacteroidIId_cpd00003 + BacteroidIId_cpd11470a in the cytosol. trans-Oct-2-enoyl-ACP reductase VLCFA, encoded by BacteroidIId_smc00005.
- BacteroidIId_cpd00005 + BacteroidIId_cpd00003 <-> BacteroidIId_cpd00006 + BacteroidIId_cpd00004 in the cytosol. NADPH NAD transhydrogenase, encoded by BacteroidIId_smc03950 and BacteroidIId_smc03939 and BacteroidIId_smc03938.
- BacteroidIId_cpd00067 + BacteroidIId_cpd00004 + BacteroidIId_cpd11475a -> BacteroidIId_cpd00003 + BacteroidIId_cpd11474a in the cytosol. trans-Dec-2-enoyl-ACP reductase VLCFA, encoded by BacteroidIId_smc00005.
- BacteroidIId_cpd00067 + BacteroidIId_cpd00004 + BacteroidIId_cpd00007 + BacteroidIId_cpd07061 <-> BacteroidIId_cpd00001 + BacteroidIId_cpd00003 + BacteroidIId_cpd00055 + BacteroidIId_cpdNMLP in the cytosol. Stachydrine N-demethylation, encoded by BacteroidIId_sma0751 and BacteroidIId_sma0752 and BacteroidIId_sma0753.
- BacteroidIId_cpd00001 + BacteroidIId_cpd02012 <-> BacteroidIId_cpd00060 + BacteroidIId_cpd00047 in the cytosol. N-Formyl-L-methionine amidohydrolase, encoded by BacteroidIId_smc01101.
- BacteroidIId_cpd00001 + BacteroidIId_cpd03518 <-> BacteroidIId_cpd00067 + BacteroidIId_cpd00047 + BacteroidIId_cpd03519 in the cytosol. GTP cyclohydrolase - 2, encoded by BacteroidIId_smc01005.
- BacteroidIId_cpd00006 + BacteroidIId_cpdUS6 <-> BacteroidIId_cpd00005 + BacteroidIId_cpd00067 + BacteroidIId_cpdUS5 in the cytosol. 3-oxo-cis-delta-7-tetradecenoyl-ACP dehydrogenase, encoded by BacteroidIId_smc00572.
- BacteroidIId_cpd00067 + BacteroidIId_cpd11492 + BacteroidIId_cpdUS8 -> BacteroidIId_cpd00011 + BacteroidIId_cpd11493 + BacteroidIId_cpdUS9 in the cytosol. 3-oxo-cis-delta-9-hexadecenoyl-ACP synthase, encoded by BacteroidIId_smc00574 and BacteroidIId_smc00327.
- BacteroidIId_cpd00006 + BacteroidIId_cpdUS10 <-> BacteroidIId_cpd00005 + BacteroidIId_cpd00067 + BacteroidIId_cpdUS9 in the cytosol. 3-oxo-cis-delta-9-hexadecenoyl-ACP dehydrogenase, encoded by BacteroidIId_smc00572.
- BacteroidIId_cpd00067 + BacteroidIId_cpd11492 + BacteroidIId_cpdUS12 -> BacteroidIId_cpd00011 + BacteroidIId_cpd11493 + BacteroidIId_cpdUS13 in the cytosol. 3-oxo-cis-vaccenoyl-ACP synthase, encoded by BacteroidIId_smc00574.
- BacteroidIId_cpd00005 + BacteroidIId_cpd00067 + BacteroidIId_cpdUS13 <-> BacteroidIId_cpd00006 + BacteroidIId_cpdUS14 in the cytosol. 3-oxo-cis-vaccenoyl-ACP dehydrogenase, encoded by BacteroidIId_smc00572.
- BacteroidIId_cpd00006 + BacteroidIId_cpd11478a <-> BacteroidIId_cpd00005 + BacteroidIId_cpd00067 + BacteroidIId_cpd11488a in the cytosol. Acetoacetyl-ACP dehydrogenase VLCFA, encoded by BacteroidIId_smc04270.
- BacteroidIId_cpd00067 + BacteroidIId_cpd11492 + BacteroidIId_cpd11464a -> BacteroidIId_cpd00011 + BacteroidIId_cpd11493 + BacteroidIId_cpd11486a in the cytosol. 3-oxohexanoyl-ACP synthase VLCFA, encoded by BacteroidIId_smc04273 and BacteroidIId_smc04275.
- BacteroidIId_cpd00006 + BacteroidIId_cpd11479a <-> BacteroidIId_cpd00005 + BacteroidIId_cpd00067 + BacteroidIId_cpd11486a in the cytosol. 3-oxohexanoyl-ACP dehydrogenase VLCFA, encoded by BacteroidIId_smc04270.
- BacteroidIId_cpd00067 + BacteroidIId_cpd11492 + BacteroidIId_cpd11472a -> BacteroidIId_cpd00011 + BacteroidIId_cpd11493 + BacteroidIId_cpd11490a in the cytosol. 3-oxooctanoyl-ACP synthase VLCFA, encoded by BacteroidIId_smc04273 and BacteroidIId_smc04275.
- BacteroidIId_cpd00006 + BacteroidIId_cpd11483a <-> BacteroidIId_cpd00005 + BacteroidIId_cpd00067 + BacteroidIId_cpd11490a in the cytosol. 3-oxooctanoyl-ACP dehydrogenase VLCFA, encoded by BacteroidIId_smc04270.
- BacteroidIId_cpd00067 + BacteroidIId_cpd11492 + BacteroidIId_cpd11470a -> BacteroidIId_cpd00011 + BacteroidIId_cpd11493 + BacteroidIId_cpd11487a in the cytosol. 3-oxodecanoyl-ACP synthase VLCFA, encoded by BacteroidIId_smc04273 and BacteroidIId_smc04275.
- BacteroidIId_cpd00006 + BacteroidIId_cpd11482a <-> BacteroidIId_cpd00005 + BacteroidIId_cpd00067 + BacteroidIId_cpd11487a in the cytosol. 3-oxydecanoyl-ACP dehydrogenase VLCFA, encoded by BacteroidIId_smc04270.
- BacteroidIId_cpd00067 + BacteroidIId_cpd11492 + BacteroidIId_cpd11474a -> BacteroidIId_cpd00011 + BacteroidIId_cpd11493 + BacteroidIId_cpd11489a in the cytosol. 3-oxo-dodecanoyl-ACP synthase VLCFA, encoded by BacteroidIId_smc04273 and BacteroidIId_smc04275.
- BacteroidIId_cpd00006 + BacteroidIId_cpd11480a <-> BacteroidIId_cpd00005 + BacteroidIId_cpd00067 + BacteroidIId_cpd11489a in the cytosol. 3-oxo-dodecanoyl-ACP dehydrogenase VLCFA, encoded by BacteroidIId_smc04270.
- BacteroidIId_cpd00067 + BacteroidIId_cpd00004 + BacteroidIId_cpd11469a -> BacteroidIId_cpd00003 + BacteroidIId_cpd11468a in the cytosol. trans-Dodec-2-enoyl-ACP reductase VLCFA, encoded by BacteroidIId_smc00005.
- BacteroidIId_cpd00006 + BacteroidIId_cpd11484a <-> BacteroidIId_cpd00005 + BacteroidIId_cpd00067 + BacteroidIId_cpd11491a in the cytosol. 3-oxo-tetradecanoyl-ACP dehydrogenase VLCFA, encoded by BacteroidIId_smc04270.
- BacteroidIId_cpd00067 + BacteroidIId_cpd00004 + BacteroidIId_cpd11467a -> BacteroidIId_cpd00003 + BacteroidIId_cpd11466a in the cytosol. trans-Tetradec-2-enoyl-ACP reductase VLCFA, encoded by BacteroidIId_smc00005.
- BacteroidIId_cpd00067 + BacteroidIId_cpd11492 + BacteroidIId_cpd11466a -> BacteroidIId_cpd00011 + BacteroidIId_cpd11493 + BacteroidIId_cpd11485a in the cytosol. 3-oxohexadecanoyl-ACP synthase VLCFA, encoded by BacteroidIId_smc04273 and BacteroidIId_smc04275.
- BacteroidIId_cpd00006 + BacteroidIId_cpd11481a <-> BacteroidIId_cpd00005 + BacteroidIId_cpd00067 + BacteroidIId_cpd11485a in the cytosol. 3-oxohexadecanoyl-ACP dehydrogenase VLCFA, encoded by BacteroidIId_smc04270.
- BacteroidIId_cpd00067 + BacteroidIId_cpd00004 + BacteroidIId_cpd11477a -> BacteroidIId_cpd00003 + BacteroidIId_cpd11476a in the cytosol. trans-Hexadec-2-enoyl-ACP reductase VLCFA, encoded by BacteroidIId_smc00005.
- BacteroidIId_cpd00067 + BacteroidIId_cpd11492 + BacteroidIId_cpd11476a -> BacteroidIId_cpd00011 + BacteroidIId_cpd11493 + BacteroidIId_cpd11570a in the cytosol. 3-oxooctadecanoyl-ACP synthase VLCFA, encoded by BacteroidIId_smc04273 and BacteroidIId_smc04275.
- BacteroidIId_cpd00005 + BacteroidIId_cpd00067 + BacteroidIId_cpd11570a <-> BacteroidIId_cpd00006 + BacteroidIId_cpd11571a in the cytosol. 3-oxooctadecanoyl-ACP dehydrogenase VLCFA, encoded by BacteroidIId_smc04270.
- BacteroidIId_cpd00006 + BacteroidIId_cpdVLCFA2 <-> BacteroidIId_cpd00005 + BacteroidIId_cpd00067 + BacteroidIId_cpdVLCFA1 in the cytosol. 3-oxo-C20-ACP dehydrogenase VLCFA, encoded by BacteroidIId_smc04270.
- BacteroidIId_cpd00067 + BacteroidIId_cpd00004 + BacteroidIId_cpd11572a -> BacteroidIId_cpd00003 + BacteroidIId_cpd15268a in the cytosol. trans-Octadec-2-enoyl-ACP reductase VLCFA, encoded by BacteroidIId_smc00005.
- BacteroidIId_cpd00067 + BacteroidIId_cpd11492 + BacteroidIId_cpd15268a -> BacteroidIId_cpd00011 + BacteroidIId_cpd11493 + BacteroidIId_cpdVLCFA1 in the cytosol. 3-oxo-C20-ACP synthase VLCFA, encoded by BacteroidIId_smc04273 and BacteroidIId_smc04275.
- BacteroidIId_cpd00067 + BacteroidIId_cpd00004 + BacteroidIId_cpdVLCFA3 -> BacteroidIId_cpd00003 + BacteroidIId_cpdVLCFA4 in the cytosol. trans-C20-2-enoyl-ACP reductase VLCFA, encoded by BacteroidIId_smc00005.
- BacteroidIId_cpd00067 + BacteroidIId_cpd11492 + BacteroidIId_cpdVLCFA4 -> BacteroidIId_cpd00011 + BacteroidIId_cpd11493 + BacteroidIId_cpdVLCFA5 in the cytosol. 3-oxo-C22-ACP synthase VLCFA, encoded by BacteroidIId_smc04273 and BacteroidIId_smc04275.
- BacteroidIId_cpd00006 + BacteroidIId_cpdVLCFA6 <-> BacteroidIId_cpd00005 + BacteroidIId_cpd00067 + BacteroidIId_cpdVLCFA5 in the cytosol. 3-oxo-C22-ACP dehydrogenase VLCFA, encoded by BacteroidIId_smc04270.
- BacteroidIId_cpd00067 + BacteroidIId_cpd00004 + BacteroidIId_cpdVLCFA7 -> BacteroidIId_cpd00003 + BacteroidIId_cpdVLCFA8 in the cytosol. trans-C22-2-enoyl-ACP reductase VLCFA, encoded by BacteroidIId_smc00005.
- BacteroidIId_cpd00067 + BacteroidIId_cpd11492 + BacteroidIId_cpdVLCFA8 -> BacteroidIId_cpd00011 + BacteroidIId_cpd11493 + BacteroidIId_cpdVLCFA9 in the cytosol. 3-oxo-C24-ACP synthase VLCFA, encoded by BacteroidIId_smc04273 and BacteroidIId_smc04275.
- BacteroidIId_cpd00006 + BacteroidIId_cpdVLCFA10 <-> BacteroidIId_cpd00005 + BacteroidIId_cpd00067 + BacteroidIId_cpdVLCFA9 in the cytosol. 3-oxo-C24-ACP dehydrogenase VLCFA, encoded by BacteroidIId_smc04270.
- BacteroidIId_cpd00067 + BacteroidIId_cpd00004 + BacteroidIId_cpdVLCFA11 -> BacteroidIId_cpd00003 + BacteroidIId_cpdVLCFA12 in the cytosol. trans-C24-2-enoyl-ACP reductase VLCFA, encoded by BacteroidIId_smc00005.
- BacteroidIId_cpd00067 + BacteroidIId_cpd11492 + BacteroidIId_cpdVLCFA12 -> BacteroidIId_cpd00011 + BacteroidIId_cpd11493 + BacteroidIId_cpdVLCFA13 in the cytosol. 3-oxo-C26-ACP synthase VLCFA, encoded by BacteroidIId_smc04273 and BacteroidIId_smc04275.
- BacteroidIId_cpd00006 + BacteroidIId_cpdVLCFA14 <-> BacteroidIId_cpd00005 + BacteroidIId_cpd00067 + BacteroidIId_cpdVLCFA13 in the cytosol. 3-oxo-C26-ACP dehydrogenase VLCFA, encoded by BacteroidIId_smc04270.
- BacteroidIId_cpd00067 + BacteroidIId_cpd00004 + BacteroidIId_cpdVLCFA15 -> BacteroidIId_cpd00003 + BacteroidIId_cpdVLCFA16 in the cytosol. trans-C26-2-enoyl-ACP reductase VLCFA, encoded by BacteroidIId_smc00005.
- BacteroidIId_cpd00067 + BacteroidIId_cpd11492 + BacteroidIId_cpdVLCFA16 -> BacteroidIId_cpd00011 + BacteroidIId_cpd11493 + BacteroidIId_cpdVLCFA17 in the cytosol. 3-oxo-C28-ACP synthase VLCFA, encoded by BacteroidIId_smc04273 and BacteroidIId_smc04275.
- BacteroidIId_cpd00006 + BacteroidIId_cpdVLCFA <-> BacteroidIId_cpd00005 + BacteroidIId_cpd00067 + BacteroidIId_cpdVLCFA17 in the cytosol. 3-oxo-C28-ACP dehydrogenase VLCFA, encoded by BacteroidIId_smc04270.
- BacteroidIId_cpd00080 + BacteroidIId_cpdPG4 <-> BacteroidIId_cpd00067 + BacteroidIId_cpd00046 + BacteroidIId_cpdPG5 in the cytosol. Phosphatidylglycerol synthase (C32:1), encoded by BacteroidIId_smc00601.
- BacteroidIId_cpd00080 + BacteroidIId_cpdPG10 <-> BacteroidIId_cpd00067 + BacteroidIId_cpd00046 + BacteroidIId_cpdPG11 in the cytosol. Phosphatidylglycerol synthase (C32:0), encoded by BacteroidIId_smc00601.
- BacteroidIId_cpd00080 + BacteroidIId_cpdPG16 <-> BacteroidIId_cpd00067 + BacteroidIId_cpd00046 + BacteroidIId_cpdPG17 in the cytosol. Phosphatidylglycerol synthase (C34:2), encoded by BacteroidIId_smc00601.
- BacteroidIId_cpd00080 + BacteroidIId_cpdPG20 <-> BacteroidIId_cpd00067 + BacteroidIId_cpd00046 + BacteroidIId_cpdPG21 in the cytosol. Phosphatidylglycerol synthase (C34:1), encoded by BacteroidIId_smc00601.
- BacteroidIId_cpd00080 + BacteroidIId_cpdPG24 <-> BacteroidIId_cpd00067 + BacteroidIId_cpd00046 + BacteroidIId_cpdPG25 in the cytosol. Phosphatidylglycerol synthase (C34:1 2), encoded by BacteroidIId_smc00601.
- BacteroidIId_cpd00080 + BacteroidIId_cpdPG36 <-> BacteroidIId_cpd00067 + BacteroidIId_cpd00046 + BacteroidIId_cpdPG37 in the cytosol. Phosphatidylglycerol synthase (C36:2), encoded by BacteroidIId_smc00601.
- BacteroidIId_cpd00002 + BacteroidIId_cpd00100 <-> BacteroidIId_cpd00067 + BacteroidIId_cpd00008 + BacteroidIId_cpd00080 in the cytosol. Glycerol kinase, encoded by BacteroidIId_smb21009.
- BacteroidIId_cpd00017 + BacteroidIId_cpdPE2 <-> BacteroidIId_cpd00067 + BacteroidIId_cpd00019 + BacteroidIId_cpdMMPE1 in the cytosol. PE methylation (34:2), encoded by BacteroidIId_smc00414.
- BacteroidIId_cpd00017 + BacteroidIId_cpdMMPE1 <-> BacteroidIId_cpd00067 + BacteroidIId_cpd00019 + BacteroidIId_cpdDMPE1 in the cytosol. MMPE methylation (34:2), encoded by BacteroidIId_smc00414.
- BacteroidIId_cpd00017 + BacteroidIId_cpdDMPE1 <-> BacteroidIId_cpd00067 + BacteroidIId_cpd00019 + BacteroidIId_cpdPC1 in the cytosol. DMPE methylation (34:2), encoded by BacteroidIId_smc00414.
- BacteroidIId_cpd00017 + BacteroidIId_cpdPE4 <-> BacteroidIId_cpd00067 + BacteroidIId_cpd00019 + BacteroidIId_cpdMMPE2 in the cytosol. PE methylation (34:1), encoded by BacteroidIId_smc00414.
- BacteroidIId_cpd00017 + BacteroidIId_cpdMMPE2 <-> BacteroidIId_cpd00067 + BacteroidIId_cpd00019 + BacteroidIId_cpdDMPE2 in the cytosol. MMPE methylation (34:1), encoded by BacteroidIId_smc00414.
- BacteroidIId_cpd00017 + BacteroidIId_cpdDMPE2 <-> BacteroidIId_cpd00067 + BacteroidIId_cpd00019 + BacteroidIId_cpdPC2 in the cytosol. DMPE methylation (34:1), encoded by BacteroidIId_smc00414.
- BacteroidIId_cpd00017 + BacteroidIId_cpdPE9 <-> BacteroidIId_cpd00067 + BacteroidIId_cpd00019 + BacteroidIId_cpdMMPE6 in the cytosol. PE methylation (36:2), encoded by BacteroidIId_smc00414.
- BacteroidIId_cpd00017 + BacteroidIId_cpdMMPE6 <-> BacteroidIId_cpd00067 + BacteroidIId_cpd00019 + BacteroidIId_cpdDMPE3 in the cytosol. MMPE methylation (36:2), encoded by BacteroidIId_smc00414.
- BacteroidIId_cpd00017 + BacteroidIId_cpdDMPE3 <-> BacteroidIId_cpd00067 + BacteroidIId_cpd00019 + BacteroidIId_cpdPC6 in the cytosol. DMPE methylation (36:2), encoded by BacteroidIId_smc00414.
- 2 BacteroidIId_cpd00017 + BacteroidIId_cpd00774 <-> BacteroidIId_cpd00067 + 2 BacteroidIId_cpd00019 + BacteroidIId_cpd01620 in the cytosol. Uroporphyrin-III C-methyltransferase, encoded by BacteroidIId_smc04284.
- BacteroidIId_cpd00017 + BacteroidIId_cpd01620 <-> BacteroidIId_cpd00067 + BacteroidIId_cpd00019 + BacteroidIId_cpd03420 in the cytosol. Precorrin-2 C(20)-methyltransferase, encoded by BacteroidIId_smc03191.
- 0.5 BacteroidIId_cpd00007 + BacteroidIId_cpd03420 <-> BacteroidIId_cpd03833 in the cytosol. Precorrin-3B synthase, encoded by BacteroidIId_smc03193.
- BacteroidIId_cpd00017 + BacteroidIId_cpd03833 <-> 2 BacteroidIId_cpd00067 + BacteroidIId_cpd00019 + BacteroidIId_cpd03834 in the cytosol. Precorrin-3B C(17)-methyltransferase, encoded by BacteroidIId_smc03190.
- BacteroidIId_cpd00017 + BacteroidIId_cpd03834 <-> BacteroidIId_cpd00067 + BacteroidIId_cpd00019 + BacteroidIId_cpd03839 in the cytosol. Precorrin-4 C(11)-methyltransferase, encoded by BacteroidIId_smc03187.
- BacteroidIId_cpd00001 + BacteroidIId_cpd00017 + BacteroidIId_cpd03839 <-> 2 BacteroidIId_cpd00067 + BacteroidIId_cpd00029 + BacteroidIId_cpd00019 + BacteroidIId_cpd03761 in the cytosol. Precorrin 6A synthase, encoded by BacteroidIId_smc03194.
- BacteroidIId_cpd00006 + BacteroidIId_cpd03760 <-> BacteroidIId_cpd00005 + 3 BacteroidIId_cpd00067 + BacteroidIId_cpd03761 in the cytosol. Precorrin-6A reductase, encoded by BacteroidIId_smc03189.
- BacteroidIId_cpd00002 + BacteroidIId_cpdSL1 <-> BacteroidIId_cpd00067 + BacteroidIId_cpd00008 + BacteroidIId_cpdPG3 in the cytosol. Diacylglycerol kinase (32:1), encoded by BacteroidIId_smc04213.
- BacteroidIId_cpd08358 + BacteroidIId_cpdSL1 <-> BacteroidIId_cpd00067 + BacteroidIId_cpd00014 + BacteroidIId_cpdSL2 in the cytosol. Sulfoquinovosyldiacylglycerol lipid biosynthesis (32:1), encoded by BacteroidIId_smc04081 and BacteroidIId_smc03963.
- BacteroidIId_cpd00002 + BacteroidIId_cpd00091 <-> BacteroidIId_cpd00008 + BacteroidIId_cpd00014 in the cytosol. Uridylate kinase: UMP, encoded by BacteroidIId_smc02099.
- BacteroidIId_cpd00002 + BacteroidIId_cpd00014 <-> BacteroidIId_cpd00008 + BacteroidIId_cpd00062 in the cytosol. Nucleoside diphosphate kinase: UDP, encoded by BacteroidIId_smc00595.
- BacteroidIId_cpd00001 + BacteroidIId_cpd00002 + BacteroidIId_cpd00053 + BacteroidIId_cpd00062 -> 2 BacteroidIId_cpd00067 + BacteroidIId_cpd00009 + BacteroidIId_cpd00008 + BacteroidIId_cpd00023 + BacteroidIId_cpd00052 in the cytosol. CTP synthetase, encoded by BacteroidIId_smc01025.
- BacteroidIId_cpd00002 + BacteroidIId_cpdSL3 <-> BacteroidIId_cpd00067 + BacteroidIId_cpd00008 + BacteroidIId_cpdPG9 in the cytosol. Diacylglycerol kinase (32:0), encoded by BacteroidIId_smc04213.
- BacteroidIId_cpd08358 + BacteroidIId_cpdSL3 <-> BacteroidIId_cpd00067 + BacteroidIId_cpd00014 + BacteroidIId_cpdSL4 in the cytosol. Sulfoquinovosyldiacylglycerol  biosynthesis (32:0), encoded by BacteroidIId_smc04081 and BacteroidIId_smc03963.
- BacteroidIId_cpd08358 + BacteroidIId_cpdSL5 <-> BacteroidIId_cpd00067 + BacteroidIId_cpd00014 + BacteroidIId_cpdSL6 in the cytosol. Sulfoquinovosyldiacylglycerol  biosynthesis (34:2), encoded by BacteroidIId_smc04081 and BacteroidIId_smc03963.
- BacteroidIId_cpd08358 + BacteroidIId_cpdSL7 <-> BacteroidIId_cpd00067 + BacteroidIId_cpd00014 + BacteroidIId_cpdSL8 in the cytosol. Sulfoquinovosyldiacylglycerol  biosynthesis (34:1), encoded by BacteroidIId_smc04081 and BacteroidIId_smc03963.
- BacteroidIId_cpd08358 + BacteroidIId_cpdSL9 <-> BacteroidIId_cpd00067 + BacteroidIId_cpd00014 + BacteroidIId_cpdSL10 in the cytosol. Sulfoquinovosyldiacylglycerol  biosynthesis (34:1 2), encoded by BacteroidIId_smc04081 and BacteroidIId_smc03963.
- BacteroidIId_cpd08358 + BacteroidIId_cpdSL15 <-> BacteroidIId_cpd00067 + BacteroidIId_cpd00014 + BacteroidIId_cpdSL16 in the cytosol. Sulfoquinovosyldiacylglycerol  biosynthesis (35:2), encoded by BacteroidIId_smc04081 and BacteroidIId_smc03963.
- BacteroidIId_cpd08358 + BacteroidIId_cpdSL18 <-> BacteroidIId_cpd00067 + BacteroidIId_cpd00014 + BacteroidIId_cpdSL19 in the cytosol. Sulfoquinovosyldiacylglycerol  biosynthesis (36:2), encoded by BacteroidIId_smc04081 and BacteroidIId_smc03963.
- BacteroidIId_cpd08358 + BacteroidIId_cpdSL23 <-> BacteroidIId_cpd00067 + BacteroidIId_cpd00014 + BacteroidIId_cpdSL24 in the cytosol. Sulfoquinovosyldiacylglycerol  biosynthesis (36:1), encoded by BacteroidIId_smc04081 and BacteroidIId_smc03963.
- BacteroidIId_cpd00037 + BacteroidIId_cpd03494 <-> BacteroidIId_cpd00067 + BacteroidIId_cpd00014 + BacteroidIId_cpd03495 in the cytosol. UDP-diphospho-muramoylpentapeptide beta-N-acetylglucosaminyltransferase, encoded by BacteroidIId_smc01866.
- BacteroidIId_cpd02835 + BacteroidIId_cpd02930 <-> BacteroidIId_cpd00067 + BacteroidIId_cpd00014 + BacteroidIId_cpd03002 in the cytosol. Lipid-A-disaccharide synthase, encoded by BacteroidIId_smc02089.
- BacteroidIId_cpd00002 + BacteroidIId_cpd03002 <-> BacteroidIId_cpd00067 + BacteroidIId_cpd00008 + BacteroidIId_cpd02993 in the cytosol. Tetraacyldisaccharide 4'-kinase, encoded by BacteroidIId_smc00892.
- BacteroidIId_cpd02993 + BacteroidIId_cpd02546 -> BacteroidIId_cpd00067 + BacteroidIId_cpd00046 + BacteroidIId_cpd03585 in the cytosol. 3-deoxy-D-manno-octulosonic-acid transferase, encoded by BacteroidIId_smc00894.
- BacteroidIId_cpd02546 + BacteroidIId_cpd03585 -> BacteroidIId_cpd00067 + BacteroidIId_cpd00046 + BacteroidIId_cpd03586 in the cytosol. 3-deoxy-D-manno-octulosonic-acid transferase, encoded by BacteroidIId_smc00894.
- BacteroidIId_cpd00002 + BacteroidIId_cpdSL5 <-> BacteroidIId_cpd00067 + BacteroidIId_cpd00008 + BacteroidIId_cpdPG15 in the cytosol. Diacylglycerol kinase (34:2), encoded by BacteroidIId_smc04213.
- BacteroidIId_cpd00002 + BacteroidIId_cpdSL7 <-> BacteroidIId_cpd00067 + BacteroidIId_cpd00008 + BacteroidIId_cpdPG19 in the cytosol. Diacylglycerol kinase (34:1), encoded by BacteroidIId_smc04213.
- BacteroidIId_cpd00002 + BacteroidIId_cpdSL9 <-> BacteroidIId_cpd00067 + BacteroidIId_cpd00008 + BacteroidIId_cpdPG23 in the cytosol. Diacylglycerol kinase (34:1 2), encoded by BacteroidIId_smc04213.
- BacteroidIId_cpd00002 + BacteroidIId_cpdSL15 <-> BacteroidIId_cpd00067 + BacteroidIId_cpd00008 + BacteroidIId_cpdSL14 in the cytosol. Diacylglycerol kinase (35:2), encoded by BacteroidIId_smc04213.
- BacteroidIId_cpd00002 + BacteroidIId_cpdSL18 <-> BacteroidIId_cpd00067 + BacteroidIId_cpd00008 + BacteroidIId_cpdPG35 in the cytosol. Diacylglycerol kinase (36:2), encoded by BacteroidIId_smc04213.
- BacteroidIId_cpd00002 + BacteroidIId_cpdSL23 <-> BacteroidIId_cpd00067 + BacteroidIId_cpd00008 + BacteroidIId_cpdSL22 in the cytosol. Diacylglycerol kinase (36:1), encoded by BacteroidIId_smc04213.
- BacteroidIId_cpd00006 + BacteroidIId_cpd00773 <-> BacteroidIId_cpd00005 + BacteroidIId_cpd00067 + BacteroidIId_cpd02820 in the cytosol. UDP-N-acetylenolpyruvoylglucosamine reductase, encoded by BacteroidIId_smc01868.
- BacteroidIId_cpd00061 + BacteroidIId_cpd00037 <-> BacteroidIId_cpd00009 + BacteroidIId_cpd02820 in the cytosol. UDP-N-acetylglucosamine 1-carboxyvinyltransferase, encoded by BacteroidIId_smc02305.
- BacteroidIId_cpd00002 + BacteroidIId_cpd02826 <-> BacteroidIId_cpd00009 + BacteroidIId_cpd00008 + BacteroidIId_cpd02140 in the cytosol. 2 Formamido N1 5 phosphoribosylacetamidine cyclo ligase, encoded by BacteroidIId_smc00615.
- BacteroidIId_cpd00002 + BacteroidIId_cpd00242 + BacteroidIId_cpd02140 -> BacteroidIId_cpd00067 + BacteroidIId_cpd00009 + BacteroidIId_cpd00008 + BacteroidIId_cpd02893 in the cytosol. NCAIR synthetase and NCAIR mutase, encoded by BacteroidIId_smc04001 and BacteroidIId_smc04002.
- BacteroidIId_cpd00026 + BacteroidIId_cpd02745 <-> BacteroidIId_cpd00067 + BacteroidIId_cpd00014 + BacteroidIId_cpdEPSi2 in the cytosol. EPSI Glucosyltransferase 1, encoded by BacteroidIId_smb20957.
- BacteroidIId_cpd00026 + BacteroidIId_cpdEPSi2 <-> BacteroidIId_cpd00067 + BacteroidIId_cpd00014 + BacteroidIId_cpdEPSi3 in the cytosol. EPSI Glucosyltransferase 2, encoded by BacteroidIId_smb20956.
- BacteroidIId_cpd00026 + BacteroidIId_cpdEPSi4 <-> BacteroidIId_cpd00067 + BacteroidIId_cpd00014 + BacteroidIId_cpdEPSi5 in the cytosol. EPSI Glucosyltransferase 3, encoded by BacteroidIId_smb20958.
- BacteroidIId_cpd00026 + BacteroidIId_cpdEPSi5 <-> BacteroidIId_cpd00067 + BacteroidIId_cpd00014 + BacteroidIId_cpdEPSi6 in the cytosol. EPSI Glucosyltransferase 4, encoded by BacteroidIId_smb20959.
- BacteroidIId_cpd00026 + BacteroidIId_cpdEPSi6 <-> BacteroidIId_cpd00067 + BacteroidIId_cpd00014 + BacteroidIId_cpdEPSi7 in the cytosol. EPSI Glucosyltransferase 5, encoded by BacteroidIId_smb20948.